Bile acid metabolism in Actinobacillus pleuropneumoniae serovar 3 str JL03
Subsystem of AGORA2 Actinobacillus pleuropneumoniae serovar 3 str JL03, a genome-scale metabolic model of Actinobacillus pleuropneumoniae serovar 3 str JL03, version 2.01. It holds 3 reactions and 1 gene.

1. Glycodeoxycholate hydrolysis by bile salt hydrolase (EC 3.5.1.24), periplasmatic
   Glycodeoxycholic Acid + H2O → deoxycholic acid + Glycine + H+  (periplasm)

2. rxn03289
   3alpha,7alpha,12alpha,24-Tetrahydroxy-5beta-cholestanoyl-CoA + NAD+ ⇌ 3alpha,7alpha,12alpha-trihydroxy-24-oxo-5beta-cholestan-26-oyl-CoA(4-) + H+ + NADH  (cytosol)
   Genes: APJL_RS04410

3. Taurodeoxycholate hydrolysis by bile salt hydrolase (EC 3.5.1.24), periplasmatic
   H2O + Taurodeoxycholic acid → deoxycholic acid + Taurine  (periplasm)